A KEGG organism pathway
Organism: Synechococcus elongatus PCC6301 (Prokaryotes > Bacteria > Cyanobacteriota > Synechococcus)
Genes are placed on KEGG's reference pathway by orthology. The organism may not use every step.

Genes
- syc0227_c: transcription-repair coupling factor [K03723; EC 5.6.2.4]
- uvrA (syc0692_d): excinuclease ABC subunit A [K03701]
- uvrB (syc0959_d): excinuclease ABC subunit B [K03702]
- uvrC (syc2149_d): excinuclease ABC subunit C [K03703]
- syc1591_d: hypothetical protein [K03657; EC 5.6.2.4]
- pcrA (syc1927_c): ATP-dependent helicase PcrA [K03657; EC 5.6.2.4]
- pcrA (syc2503_d): ATP-dependent helicase PcrA [K03657; EC 5.6.2.4]
- polA (syc1317_d): DNA polymerase I [K02335; EC 2.7.7.7]
- lig (syc1236_d): DNA ligase [K01972; EC 6.5.1.2]

Name of this pathway: Nucleotide excision repair - Synechococcus elongatus PCC6301
KEGG pathway syc03420
Class: Genetic Information Processing > Replication and repair
